BtaSBML2964 (kaist-sbml/BtaSBML2964): Fatty acid biosynthesis (even-chain)
Organism: Homo sapiens
29 reactions and 5 genes.

1. Acyl-[acyl-carrier-protein]:malonyl-[acyl-carrier-protein] C-acyltransferase (decarboxylating), EC 2.3.1.85, 2.3.1.179
   acetyl-[ACP] + H+ + malonyl-[ACP] => [ACP] + acetoacetyl-[ACP] + CO2  (cytosol)
   Genes: FASN or OXSM
   Evidence: PMID 11750882, 4452359, 6137188, 7567999, 7834997, 8962082

2. (3R)-3-hydroxybutanoyl-[acyl-carrier protein]:NADP+ oxidoreductase, EC 2.3.1.85, 2.3.1.86, 1.1.1.100
   acetoacetyl-[ACP] + H+ + NADPH => (R)-3-hydroxybutanoyl-[ACP] + NADP+  (cytosol)
   Genes: FASN
   Evidence: PMID 11750882, 4452359, 6137188, 7567999, 7834997, 8962082

3. (3R)-3-hydroxybutanoyl-[acyl-carrier-protein] hydro-lyase, EC 2.3.1.85, 4.2.1.59
   (R)-3-hydroxybutanoyl-[ACP] => but-2-enoyl-[ACP] + H2O  (cytosol)
   Genes: FASN
   Evidence: PMID 6137188, 8962082

4. butyryl-[acp]:NADP+ trans-2-oxidoreductase, EC 2.1.3.85, 1.3.1.39
   but-2-enoyl-[ACP] + H+ + NADPH => butyryl-[ACP] + NADP+  (cytosol)
   Genes: FASN or MECR or PECR

5. butyryl-[acyl-carrier protein]:malonyl-[acyl-carrier-protein] C-acyltransferase (decarboxylating), EC 2.3.1.85, 2.3.1.41, 2.3.1.179
   butyryl-[ACP] + H+ + malonyl-[ACP] => [ACP] + 3-oxohexanoyl-[ACP] + CO2  (cytosol)
   Genes: FASN or OXSM
   Evidence: PMID 11750882, 4452359, 6137188, 7567999, 7834997, 8962082

6. (3R)-3-hydroxyhexanoyl-[acyl-carrier-protein]:NADP+ oxidoreductase, EC 2.3.1.85, 2.3.1.86, 1.1.1.100
   3-oxohexanoyl-[ACP] + H+ + NADPH => D-3-hydroxyhexanoyl-[ACP] + NADP+  (cytosol)
   Genes: FASN
   Evidence: PMID 11750882, 4452359, 6137188, 7567999, 7834997, 8962082

7. (3R)-3-hydroxybutanoyl-[acyl-carrier-protein] hydro-lyase, EC 2.3.1.85, 4.2.1.59
   D-3-hydroxyhexanoyl-[ACP] => (2E)-hexenoyl-[ACP] + H2O  (cytosol)
   Genes: FASN
   Evidence: PMID 7567999

8. hexanoyl-[acp]:NADP+ trans-2-oxidoreductase, EC 2.3.1.85, 1.3.1.39
   (2E)-hexenoyl-[ACP] + H+ + NADPH => hexanoyl-[ACP] + NADP+  (cytosol)
   Genes: FASN
   Evidence: PMID 7567999

9. hexanoyl-[acyl-carrier protein]:malonyl-[acyl-carrier-protein] C-acyltransferase (decarboxylating), EC 2.3.1.85, 2.3.1.41, 2.3.1.179
   H+ + hexanoyl-[ACP] + malonyl-[ACP] => [ACP] + 3-oxooctanoyl-[ACP] + CO2  (cytosol)
   Genes: FASN or OXSM
   Evidence: PMID 11750882, 4452359, 6137188, 7567999, 7834997, 8962082

10. (3R)-3-hydroxyoctanoyl-[acyl-carrier-protein]:NADP+ oxidoreductase, EC 2.3.1.85, 2.3.1.86, 1.1.1.100
   3-oxooctanoyl-[ACP] + H+ + NADPH => (R)-3-hydroxyoctanoyl-[ACP] + NADP+  (cytosol)
   Genes: FASN
   Evidence: PMID 11750882, 4452359, 6137188, 7567999, 7834997, 8962082

11. (3R)-3-hydroxyoctanoyl-[acyl-carrier-protein] hydro-lyase, EC 2.3.1.85, 4.2.1.59
   (R)-3-hydroxyoctanoyl-[ACP] => (2E)-octenoyl-[ACP] + H2O  (cytosol)
   Genes: FASN
   Evidence: PMID 7567999

12. octanoyl-[acp]:NADP+ trans-2-oxidoreductase, EC 2.3.1.85, 1.3.1.39
   (2E)-octenoyl-[ACP] + H+ + NADPH => NADP+ + octanoyl-[ACP]  (cytosol)
   Genes: FASN
   Evidence: PMID 7567999

13. Octanoyl-[acyl-carrier protein]:malonyl-[acyl-carrier-protein] C-acyltransferase (decarboxylating), EC 2.3.1.85, 2.3.1.41, 2.3.1.179
   H+ + malonyl-[ACP] + octanoyl-[ACP] => [ACP] + 3-oxodecanoyl-[ACP] + CO2  (cytosol)
   Genes: FASN or OXSM
   Evidence: PMID 11750882, 4452359, 6137188, 7567999, 7834997, 8962082

14. (3R)-3-hydroxydecanoyl-[acyl-carrier-protein]:NADP+ oxidoreductase, EC 2.3.1.85, 2.3.1.86, 1.1.1.100
   3-oxodecanoyl-[ACP] + H+ + NADPH => (R)-3-hydroxydecanoyl-[ACP] + NADP+  (cytosol)
   Genes: FASN
   Evidence: PMID 11750882, 4452359, 6137188, 7567999, 7834997, 8962082

15. (3R)-3-hydroxydecanoyl-[acyl-carrier-protein] hydro-lyase, EC 2.3.1.85, 4.2.1.59
   (R)-3-hydroxydecanoyl-[ACP] => (2E)-decenoyl-[ACP] + H2O  (cytosol)
   Genes: FASN
   Evidence: PMID 7567999

16. decanoyl-[acp]:NADP+ trans-2-oxidoreductase, EC 2.3.1.85, 1.3.1.39
   (2E)-decenoyl-[ACP] + H+ + NADPH => decanoyl-[ACP] + NADP+  (cytosol)
   Genes: FASN
   Evidence: PMID 7567999

17. Decanoyl-[acyl-carrier protein]:malonyl-[acyl-carrier-protein] C-acyltransferase (decarboxylating), EC 2.3.1.85, 2.3.1.41, 2.3.1.179
   decanoyl-[ACP] + H+ + malonyl-[ACP] => [ACP] + 3-oxododecanoyl-[ACP] + CO2  (cytosol)
   Genes: FASN or OXSM
   Evidence: PMID 11750882, 4452359, 6137188, 7567999, 7834997, 8962082

18. (3R)-3-hydroxydodecanoyl-[acyl-carrier-protein]:NADP+ oxidoreductase, EC 2.3.1.85, 2.3.1.86, 1.1.1.100
   3-oxododecanoyl-[ACP] + H+ + NADPH => D-3-hydroxydodecanoyl-[ACP] + NADP+  (cytosol)
   Genes: FASN
   Evidence: PMID 11750882, 4452359, 6137188, 7567999, 7834997, 8962082

19. (3R)-3-hydroxydodecanoyl-[acyl-carrier-protein] hydro-lyase, EC 2.3.1.85, 4.2.1.59
   D-3-hydroxydodecanoyl-[ACP] => (2E)-dodecenoyl-[ACP] + H2O  (cytosol)
   Genes: FASN
   Evidence: PMID 7567999

20. dodecanoyl-[acp]:NADP+ trans-2-oxidoreductase, EC 2.3.1.85, 1.3.1.39
   (2E)-dodecenoyl-[ACP] + H+ + NADPH => dodecanoyl-[ACP] + NADP+  (cytosol)
   Genes: FASN
   Evidence: PMID 7567999

21. dodecanoyl-[acyl-carrier-protein]:malonyl-[acyl-carrier-protein] C-acyltransferase (decarboxylating), EC 2.3.1.85, 2.3.1.41, 2.3.1.179
   dodecanoyl-[ACP] + H+ + malonyl-[ACP] => [ACP] + 3-oxotetradecanoyl-[ACP] + CO2  (cytosol)
   Genes: FASN or OXSM
   Evidence: PMID 11750882, 4452359, 6137188, 7567999, 7834997, 8962082

22. (3R)-3-hydroxytetradecanoyl-[acyl-carrier-protein]:NADP+ oxidoreductase, EC 2.3.1.85, 2.3.1.86, 1.1.1.100
   3-oxotetradecanoyl-[ACP] + H+ + NADPH => HMA + NADP+  (cytosol)
   Genes: FASN
   Evidence: PMID 11750882, 4452359, 6137188, 7567999, 7834997, 8962082

23. (3R)-3-hydroxytetradecanoyl-[acyl-carrier-protein] hydro-lyase, EC 2.3.1.85, 4.2.1.59
   HMA => (2E)-tetradecenoyl-[ACP] + H2O  (cytosol)
   Genes: FASN
   Evidence: PMID 7567999

24. tetradecanoyl-[acp]:NADP+ trans-2-oxidoreductase, EC 2.3.1.85, 1.3.1.39
   (2E)-tetradecenoyl-[ACP] + H+ + NADPH => NADP+ + tetradecanoyl-[ACP]  (cytosol)
   Genes: FASN
   Evidence: PMID 7567999

25. Tetradecanoyl-[acyl-carrier protein]:malonyl-[acyl-carrier-protein] C-acyltransferase (decarboxylating), EC 2.3.1.85, 2.3.1.41, 2.3.1.179
   H+ + malonyl-[ACP] + tetradecanoyl-[ACP] => [ACP] + 3-oxohexadecanoyl-[ACP] + CO2  (cytosol)
   Genes: FASN or OXSM
   Evidence: PMID 11750882, 4452359, 6137188, 7567999, 7834997, 8962082

26. (3R)-3-hydroxypalmitoyl-[acyl-carrier-protein]:NADP+ oxidoreductase, EC 2.3.1.85, 2.3.1.86, 1.1.1.100
   3-oxohexadecanoyl-[ACP] + H+ + NADPH => (R)-3-hydroxypalmitoyl-[ACP] + NADP+  (cytosol)
   Genes: FASN
   Evidence: PMID 11750882, 4452359, 6137188, 7567999, 7834997, 8962082

27. (3R)-3-hydroxypalmitoyl-[acyl-carrier-protein] hydro-lyase, EC 2.3.1.85, 4.2.1.59
   (R)-3-hydroxypalmitoyl-[ACP] => (2E)-hexadecenoyl-[ACP] + H2O  (cytosol)
   Genes: FASN
   Evidence: PMID 7567999

28. hexadecanoyl-[acp]:NADP+ trans-2-oxidoreductase, EC 2.3.1.85, 1.3.1.39
   (2E)-hexadecenoyl-[ACP] + H+ + NADPH => hexadecanoyl-[ACP] + NADP+  (cytosol)
   Genes: FASN
   Evidence: PMID 7567999

29. acetyl-CoA:carbon-dioxide ligase (ADP-forming), EC 6.4.1.2
   acetyl-CoA + ATP + HCO3- => ADP + H+ + malonyl-CoA + Pi  (cytosol)
   Genes: ACACA
   Evidence: PMID 7732023, 16854592, 18455495, 10677481, 16721829, 17126822, 235695, 24055, 6116153, 6116159, 6116163, 6138355, 7732023, 9099716